# Metabolic pathways - Streptomyces aureoverticillatus (part 5 of 9)
KEGG pathway saov01100
Organism: Streptomyces aureoverticillatus (Prokaryotes > Bacteria > Actinomycetota > Streptomyces)
Projected from a reference pathway through KEGG orthologs, so not all of it need apply to this organism.

C1-unit interconversion, prokaryotes (module M00140, partly present):
3. 5,10-Methenyltetrahydrofolate <=> 10-Formyltetrahydrofolate. 5,10-Methenyltetrahydrofolate + H2O <=> 10-Formyltetrahydrofolate + H+ (R01655, EC 3.5.4.9). Catalysed by methylenetetrahydrofolate dehydrogenase (NADP+) / methenyltetrahydrofolate cyclohydrolase: G3H79_13990.
4. 10-Formyltetrahydrofolate <=> Tetrahydrofolate. Reaction R00943. No gene is listed for this step.

Histidine degradation, histidine => N-formiminoglutamate => glutamate (module M00045, partly present):
1. L-Histidine <=> Urocanate. L-Histidine <=> Urocanate + Ammonia (R01168, EC 4.3.1.3). Catalysed by histidine ammonia-lyase: G3H79_01900, hutH (G3H79_13135).
2. Urocanate <=> 4-Imidazolone-5-propanoate. 4-Imidazolone-5-propanoate <=> Urocanate + H2O (R02914, EC 4.2.1.49). Catalysed by urocanate hydratase: G3H79_22145.
3. 4-Imidazolone-5-propanoate <=> N-Formimino-L-glutamate. 4-Imidazolone-5-propanoate + H2O <=> N-Formimino-L-glutamate (R02288, EC 3.5.2.7). Catalysed by imidazolonepropionase: G3H79_22160.
4. N-Formimino-L-glutamate <=> N-Formyl-L-glutamate. Reaction R02286. No gene is listed for this step.
5. N-Formyl-L-glutamate <=> L-Glutamate. Reaction R00525. No gene is listed for this step.

Isoleucine biosynthesis, pyruvate => 2-oxobutanoate (module M00535, partly present):
1. Pyruvate <=> (R)-2-Methylmalate. Reaction R07399. No gene is listed for this step.
2. (R)-2-Methylmalate <=> 2-Methylmaleate. (R)-2-Methylmalate <=> 2-Methylmaleate + H2O (R03896, EC 4.2.1.35). Catalysed by 3-isopropylmalate/(R)-2-methylmalate dehydratase large subunit: leuC; 3-isopropylmalate/(R)-2-methylmalate dehydratase small subunit: leuD.
3. 2-Methylmaleate <=> D-erythro-3-Methylmalate. 2-Methylmaleate + H2O <=> D-erythro-3-Methylmalate (R03898, EC 4.2.1.35). Catalysed by 3-isopropylmalate/(R)-2-methylmalate dehydratase large subunit: leuC; 3-isopropylmalate/(R)-2-methylmalate dehydratase small subunit: leuD.
4. D-erythro-3-Methylmalate <=> 2-Oxobutanoate. 2-Oxobutanoate + CO2 + NADH + H+ <=> D-erythro-3-Methylmalate + NAD+ (R00994, EC 1.1.1.85). Catalysed by 3-isopropylmalate dehydrogenase: G3H79_10130.

Dissimilatory nitrate reduction, nitrate => ammonia (module M00530, partly present):
1. Nitrate <=> Nitrite. Nitrite + Acceptor + H2O <=> Nitrate + Reduced acceptor (R00798, EC 1.7.99.-). Catalysed by assimilatory nitrate reductase electron transfer subunit: G3H79_25605; nitrate reductase / nitrite oxidoreductase, beta subunit: narH (G3H79_13620); nitrate reductase gamma subunit: narI (G3H79_13610). Alternatively: Nitrate + Hydroquinone <=> Nitrite + Quinone + H2O (R09497, EC 1.7.5.1). Catalysed by nitrate reductase / nitrite oxidoreductase, beta subunit: narH; nitrate reductase gamma subunit: narI.
2. Nitrite <=> Ammonia. Ammonia + 3 NAD+ + 2 H2O <=> Nitrite + 3 NADH + 3 H+ (R00787, EC 1.7.1.15). Catalysed by nitrite reductase (NADH) large subunit: nirB (G3H79_25600); nitrite reductase (NADH) small subunit: nirD (G3H79_25595).

dTDP-L-Rha biosynthesis, Glc-1P => dTDP-L-Rha (module M00793, partly present):
1. D-Glucose 1-phosphate <=> dTDP-glucose. dTTP + D-Glucose 1-phosphate <=> Diphosphate + dTDP-glucose (R02328, EC 2.7.7.24). Catalysed by glucose-1-phosphate thymidylyltransferase: rfbA (G3H79_01935).
2. dTDP-glucose <=> dTDP-4-oxo-6-deoxy-D-glucose. dTDP-glucose <=> dTDP-4-oxo-6-deoxy-D-glucose + H2O (R06513, EC 4.2.1.46). Catalysed by dTDP-glucose 4,6-dehydratase: rfbB (G3H79_01940).
3. dTDP-4-oxo-6-deoxy-D-glucose <=> dTDP-4-dehydro-beta-L-rhamnose (R06514, EC 5.1.3.13). Catalysed by dTDP-4-dehydrorhamnose 3,5-epimerase: rfbC (G3H79_06845).
4. dTDP-4-dehydro-beta-L-rhamnose <=> dTDP-L-rhamnose. Reaction R02777. No gene is listed for this step.

Guanine ribonucleotide degradation, GMP => Urate (module M00959, partly present):
1. GMP <=> Guanosine. GMP + H2O <=> Guanosine + Orthophosphate (R01227, EC 3.1.3.5). Catalysed by 5'-nucleotidase: G3H79_19765; 5'-nucleotidase: G3H79_23580.
2. Guanosine <=> Guanine. Guanosine + Orthophosphate <=> Guanine + alpha-D-Ribose 1-phosphate (R02147, EC 2.4.2.1). Catalysed by purine-nucleoside phosphorylase: G3H79_13205; purine-nucleoside/S-methyl-5'-thioadenosine phosphorylase / adenosine deaminase: pgeF.
3. Guanine <=> Xanthine. Reaction R01676. No gene is listed for this step.
4. Xanthine <=> Urate. Reaction R02103 (G3H79_00860, G3H79_01720, G3H79_00855, G3H79_01725, G3H79_00850, G3H79_01730), as in step 1 of module M00546.

Thiamine salvage pathway, HMP/HET => TMP (module M00899, partly present):
1. 5-(2-Hydroxyethyl)-4-methylthiazole <=> 4-Methyl-5-(2-phosphooxyethyl)thiazole. Reaction R04448. No gene is listed for this step.
2. New starting compound: 4-Amino-5-hydroxymethyl-2-methylpyrimidine <=> 4-Amino-2-methyl-5-(phosphooxymethyl)pyrimidine. ATP + 4-Amino-5-hydroxymethyl-2-methylpyrimidine <=> ADP + 4-Amino-2-methyl-5-(phosphooxymethyl)pyrimidine (R03471, EC 2.7.1.49). Catalysed by hydroxymethylpyrimidine/phosphomethylpyrimidine kinase: thiD.
3. 4-Amino-2-methyl-5-(phosphooxymethyl)pyrimidine <=> 4-Amino-5-hydroxymethyl-2-methylpyrimidine diphosphate. Reaction R04509 (thiD), as in step 7 of module M00895.
4. 4-Amino-5-hydroxymethyl-2-methylpyrimidine diphosphate + 4-Methyl-5-(2-phosphooxyethyl)thiazole <=> Thiamin monophosphate. 4-Amino-5-hydroxymethyl-2-methylpyrimidine diphosphate + 4-Methyl-5-(2-phosphooxyethyl)thiazole <=> Diphosphate + Thiamin monophosphate (R03223, EC 2.5.1.3). Catalysed by thiamine-phosphate pyrophosphorylase: G3H79_27550.

Polyamine biosynthesis, arginine => agmatine => putrescine => spermidine (module M00133, partly present):
1. L-Arginine <=> Agmatine. Reaction R00566. No gene is listed for this step.
2. Agmatine <=> Putrescine. Agmatine + H2O <=> Putrescine + Urea (R01157, EC 3.5.3.11). Catalysed by agmatinase: G3H79_03725, speB (G3H79_33500).
3. New starting compound: S-Adenosyl-L-methionine <=> S-Adenosylmethioninamine. Reaction R00178. No gene is listed for this step.
4. S-Adenosylmethioninamine + Putrescine <=> Spermidine. S-Adenosylmethioninamine + Putrescine <=> 5'-Methylthioadenosine + Spermidine (R01920, EC 2.5.1.16). Catalysed by spermidine synthase: G3H79_17065.

Further reactions:
Acetoacetyl-[acp] <=> (3R)-3-Hydroxybutanoyl-[acyl-carrier protein]. (3R)-3-Hydroxybutanoyl-[acyl-carrier protein] + NADP+ <=> Acetoacetyl-[acp] + NADPH + H+ (R04533, EC 1.1.1.100). Catalysed by 3-oxoacyl-[acyl-carrier protein] reductase: G3H79_01070, G3H79_01860, G3H79_05015, G3H79_06405, G3H79_09000, G3H79_09500, G3H79_15400, G3H79_17535, fabG (G3H79_23780), G3H79_29255, fabG (G3H79_29385), G3H79_32095, G3H79_32515.
Butyryl-[acp] + Malonyl-[acyl-carrier protein] <=> 3-Oxohexanoyl-[acp]. Butyryl-[acp] + Malonyl-[acyl-carrier protein] <=> 3-Oxohexanoyl-[acp] + CO2 + Acyl-carrier protein (R04952, EC 2.3.1.179). Catalysed by 3-oxoacyl-[acyl-carrier-protein] synthase II: G3H79_01955, G3H79_23770, fabF.
3-Oxohexanoyl-[acp] <=> (3R)-3-Hydroxyhexanoyl-[acyl-carrier protein]. (3R)-3-Hydroxyhexanoyl-[acyl-carrier protein] + NADP+ <=> 3-Oxohexanoyl-[acp] + NADPH + H+ (R04953, EC 1.1.1.100). Catalysed by 3-oxoacyl-[acyl-carrier protein] reductase: G3H79_01070, G3H79_01860, G3H79_05015, G3H79_06405, G3H79_09000, G3H79_09500, G3H79_15400, G3H79_17535, fabG, G3H79_29255, G3H79_32095, G3H79_32515.
Hexanoyl-[acp] + Malonyl-[acyl-carrier protein] <=> 3-Oxooctanoyl-[acp]. Hexanoyl-[acp] + Malonyl-[acyl-carrier protein] <=> 3-Oxooctanoyl-[acp] + CO2 + Acyl-carrier protein (R04957, EC 2.3.1.179). Catalysed by 3-oxoacyl-[acyl-carrier-protein] synthase II: G3H79_01955, G3H79_23770, fabF.
3-Oxooctanoyl-[acp] <=> (3R)-3-Hydroxyoctanoyl-[acyl-carrier protein]. (3R)-3-Hydroxyoctanoyl-[acyl-carrier protein] + NADP+ <=> 3-Oxooctanoyl-[acp] + NADPH + H+ (R04536, EC 1.1.1.100). Catalysed by 3-oxoacyl-[acyl-carrier protein] reductase: G3H79_01070, G3H79_01860, G3H79_05015, G3H79_06405, G3H79_09000, G3H79_09500, G3H79_15400, G3H79_17535, fabG, G3H79_29255, G3H79_32095, G3H79_32515.
Octanoyl-[acp] + Malonyl-[acyl-carrier protein] <=> 3-Oxodecanoyl-[acp]. Octanoyl-[acp] + Malonyl-[acyl-carrier protein] <=> 3-Oxodecanoyl-[acp] + CO2 + Acyl-carrier protein (R04960, EC 2.3.1.179). Catalysed by 3-oxoacyl-[acyl-carrier-protein] synthase II: G3H79_01955, G3H79_23770, fabF.
3-Oxodecanoyl-[acp] <=> (3R)-3-Hydroxydecanoyl-[acyl-carrier protein]. (3R)-3-Hydroxydecanoyl-[acyl-carrier protein] + NADP+ <=> 3-Oxodecanoyl-[acp] + NADPH (R04534, EC 1.1.1.100). Catalysed by 3-oxoacyl-[acyl-carrier protein] reductase: G3H79_01070, G3H79_01860, G3H79_05015, G3H79_06405, G3H79_09000, G3H79_09500, G3H79_15400, G3H79_17535, fabG, G3H79_29255, G3H79_32095, G3H79_32515.
Decanoyl-[acp] + Malonyl-[acyl-carrier protein] <=> 3-Oxododecanoyl-[acp]. Decanoyl-[acp] + Malonyl-[acyl-carrier protein] <=> 3-Oxododecanoyl-[acp] + CO2 + Acyl-carrier protein (R04963, EC 2.3.1.179). Catalysed by 3-oxoacyl-[acyl-carrier-protein] synthase II: G3H79_01955, G3H79_23770, fabF.
3-Oxododecanoyl-[acp] <=> (3R)-3-Hydroxydodecanoyl-[acyl-carrier protein]. (3R)-3-Hydroxydodecanoyl-[acyl-carrier protein] + NADP+ <=> 3-Oxododecanoyl-[acp] + NADPH + H+ (R04964, EC 1.1.1.100). Catalysed by 3-oxoacyl-[acyl-carrier protein] reductase: G3H79_01070, G3H79_01860, G3H79_05015, G3H79_06405, G3H79_09000, G3H79_09500, G3H79_15400, G3H79_17535, fabG, G3H79_29255, G3H79_32095, G3H79_32515.
Dodecanoyl-[acyl-carrier protein] + Malonyl-[acyl-carrier protein] <=> 3-Oxotetradecanoyl-[acp]. Dodecanoyl-[acyl-carrier protein] + Malonyl-[acyl-carrier protein] <=> 3-Oxotetradecanoyl-[acp] + CO2 + Acyl-carrier protein (R04726, EC 2.3.1.179). Catalysed by 3-oxoacyl-[acyl-carrier-protein] synthase II: G3H79_01955, G3H79_23770, fabF.
3-Oxotetradecanoyl-[acp] <=> (3R)-3-Hydroxytetradecanoyl-[acyl-carrier protein]. (3R)-3-Hydroxytetradecanoyl-[acyl-carrier protein] + NADP+ <=> 3-Oxotetradecanoyl-[acp] + NADPH + H+ (R04566, EC 1.1.1.100). Catalysed by 3-oxoacyl-[acyl-carrier protein] reductase: G3H79_01070, G3H79_01860, G3H79_05015, G3H79_06405, G3H79_09000, G3H79_09500, G3H79_15400, G3H79_17535, fabG, G3H79_29255, G3H79_32095, G3H79_32515.
Tetradecanoyl-[acp] + Malonyl-[acyl-carrier protein] <=> 3-Oxohexadecanoyl-[acp]. Tetradecanoyl-[acp] + Malonyl-[acyl-carrier protein] <=> 3-Oxohexadecanoyl-[acp] + CO2 + Acyl-carrier protein (R04968, EC 2.3.1.179). Catalysed by 3-oxoacyl-[acyl-carrier-protein] synthase II: G3H79_01955, G3H79_23770, fabF.
3-Oxohexadecanoyl-[acp] <=> (3R)-3-Hydroxypalmitoyl-[acyl-carrier protein]. (3R)-3-Hydroxypalmitoyl-[acyl-carrier protein] + NADP+ <=> 3-Oxohexadecanoyl-[acp] + NADPH + H+ (R04543, EC 1.1.1.100). Catalysed by 3-oxoacyl-[acyl-carrier protein] reductase: G3H79_01070, G3H79_01860, G3H79_05015, G3H79_06405, G3H79_09000, G3H79_09500, G3H79_15400, G3H79_17535, fabG, G3H79_29255, G3H79_32095, G3H79_32515.
(25R)-3alpha,7alpha,12alpha-Trihydroxy-5beta-cholestan-26-oyl-CoA <=> (25S)-3alpha,7alpha,12alpha-Trihydroxy-5beta-cholestan-26-oyl-CoA (R08734, EC 5.1.99.4). Catalysed by alpha-methylacyl-CoA racemase: G3H79_04785.
(25R)-3alpha,7alpha-Dihydroxy-5beta-cholestanoyl-CoA <=> (25S)-3alpha,7alpha-Dihydroxy-5beta-cholestanoyl-CoA (R08739, EC 5.1.99.4). Catalysed by alpha-methylacyl-CoA racemase: G3H79_04785.
3-Hydroxypropionyl-CoA <=> Propenoyl-CoA. 3-Hydroxypropionyl-CoA <=> Propenoyl-CoA + H2O (R03045, EC 4.2.1.17). Catalysed by enoyl-CoA hydratase: G3H79_01550, G3H79_10530; 3-hydroxyacyl-CoA dehydrogenase / enoyl-CoA hydratase / 3-hydroxybutyryl-CoA epimerase: G3H79_04765.
Long-chain trans-2-enoyl-[acyl-carrier protein] => Long-chain acyl-[acyl-carrier protein]. Long-chain acyl-[acyl-carrier protein] + NAD+ <=> Long-chain trans-2-enoyl-[acyl-carrier protein] + NADH + H+ (R13261, EC 1.3.1.118). Catalysed by meromycolic acid enoyl-[acyl-carrier protein] reductase: fabI (G3H79_29390).
Very-long-chain trans-2-enoyl-[acyl-carrier protein] => Very-long-chain acyl-[acyl-carrier protein]. Very-long-chain acyl-[acyl-carrier protein] + NAD+ <=> Very-long-chain trans-2-enoyl-[acyl-carrier protein] + NADH + H+ (R13265, EC 1.3.1.118). Catalysed by meromycolic acid enoyl-[acyl-carrier protein] reductase: fabI.
Ultra-long-chain mono-unsaturated trans-2-enoyl-[acyl-carrier protein] <=> Ultra-long-chain mono-unsaturated acyl-[acyl-carrier protein]. Ultra-long-chain mono-unsaturated acyl-[acyl-carrier protein] + NAD+ <=> Ultra-long-chain mono-unsaturated trans-2-enoyl-[acyl-carrier protein] + NADH + H+ (R13269, EC 1.3.1.118). Catalysed by meromycolic acid enoyl-[acyl-carrier protein] reductase: fabI.
Ultra-long-chain di-unsaturated trans-2-enoyl-[acyl-carrier protein] <=> Ultra-long-chain di-unsaturated acyl-[acyl-carrier protein]. Ultra-long-chain di-unsaturated acyl-[acyl-carrier protein] + NAD+ <=> Ultra-long-chain di-unsaturated trans-2-enoyl-[acyl-carrier protein] + NADH + H+ (R13273, EC 1.3.1.118). Catalysed by meromycolic acid enoyl-[acyl-carrier protein] reductase: fabI.
Acetaldehyde <=> Acetyl-CoA. Acetaldehyde + CoA + NAD+ <=> Acetyl-CoA + NADH + H+ (R00228, EC 1.2.1.10). Catalysed by acetaldehyde dehydrogenase / alcohol dehydrogenase: adhE (G3H79_29870), adhE (G3H79_34895).
OPC8-CoA <=> trans-2-Enoyl-OPC8-CoA. OPC8-CoA + FAD <=> trans-2-Enoyl-OPC8-CoA + FADH2 (R07888, EC 1.3.3.6). Catalysed by acyl-CoA oxidase: G3H79_00250, G3H79_40290.
3-Oxo-OPC8-CoA <=> OPC6-CoA. OPC6-CoA + Acetyl-CoA <=> CoA + 3-Oxo-OPC8-CoA (R07891, EC 2.3.1.16). Catalysed by acetyl-CoA acyltransferase: G3H79_05005, G3H79_26270, G3H79_07790, G3H79_26400, G3H79_32230.
OPC6-CoA <=> trans-2-Enoyl-OPC6-CoA. OPC6-CoA + FAD <=> trans-2-Enoyl-OPC6-CoA + FADH2 (R07892, EC 1.3.3.6). Catalysed by acyl-CoA oxidase: G3H79_00250, G3H79_40290.
3-Oxo-OPC6-CoA <=> OPC4-CoA. OPC4-CoA + Acetyl-CoA <=> CoA + 3-Oxo-OPC6-CoA (R07895, EC 2.3.1.16). Catalysed by acetyl-CoA acyltransferase: G3H79_05005, G3H79_26270, G3H79_07790, G3H79_26400, G3H79_32230.
OPC4-CoA <=> trans-2-Enoyl-OPC4-CoA. OPC4-CoA + FAD <=> trans-2-Enoyl-OPC4-CoA + FADH2 (R07896, EC 1.3.3.6). Catalysed by acyl-CoA oxidase: G3H79_00250, G3H79_40290.
3-Oxo-OPC4-CoA <=> (+)-7-Isojasmonic acid CoA. (+)-7-Isojasmonic acid CoA + Acetyl-CoA <=> CoA + 3-Oxo-OPC4-CoA (R07899, EC 2.3.1.16). Catalysed by acetyl-CoA acyltransferase: G3H79_05005, G3H79_26270, G3H79_07790, G3H79_26400, G3H79_32230.
p-Coumaroyl-CoA <=> 4-Coumaroylshikimate. p-Coumaroyl-CoA + Shikimate <=> CoA + 4-Coumaroylshikimate (R02416, EC 2.3.1.133). Catalysed by shikimate O-hydroxycinnamoyltransferase: G3H79_02325.
5-O-Caffeoylshikimic acid <=> Caffeoyl-CoA. 5-O-Caffeoylshikimic acid + CoA <=> Caffeoyl-CoA + Shikimate (R07433, EC 2.3.1.133). Catalysed by shikimate O-hydroxycinnamoyltransferase: G3H79_02325.
(2S)-Ethylmalonyl-CoA <=> (2R)-Ethylmalonyl-CoA (R09979, EC 5.1.99.1). Catalysed by methylmalonyl-CoA/ethylmalonyl-CoA epimerase: mce.
(2R)-Ethylmalonyl-CoA <=> (2S)-Methylsuccinyl-CoA (R09292, EC 5.4.99.63). Catalysed by ethylmalonyl-CoA mutase: G3H79_06005.
2-Oxoglutarate <=> L-Glutamate. L-Glutamate + NADP+ + H2O <=> 2-Oxoglutarate + Ammonia + NADPH + H+ (R00248, EC 1.4.1.13, 1.4.1.3). Catalysed by glutamate dehydrogenase (NAD(P)+): G3H79_04530; glutamate synthase (NADPH) large chain: gltB (G3H79_27985); glutamate synthase (NADPH) small chain: G3H79_27990, G3H79_28420.
D-Erythrose 4-phosphate + Glycerone phosphate <=> Sedoheptulose 1,7-bisphosphate. Sedoheptulose 1,7-bisphosphate <=> Glycerone phosphate + D-Erythrose 4-phosphate (R01829, EC 4.1.2.13). Catalysed by fructose-bisphosphate aldolase, class II: fbaA, G3H79_37340.
5'-Methylthioadenosine <=> S-Methyl-5-thio-D-ribose 1-phosphate. 5'-Methylthioadenosine + Orthophosphate <=> Adenine + S-Methyl-5-thio-D-ribose 1-phosphate (R01402, EC 2.4.2.28). Catalysed by 5'-methylthioadenosine phosphorylase: G3H79_21525; purine-nucleoside/S-methyl-5'-thioadenosine phosphorylase / adenosine deaminase: pgeF.
S-Methyl-5-thio-D-ribose 1-phosphate <=> S-Methyl-5-thio-D-ribulose 1-phosphate (R04420, EC 5.3.1.23). Catalysed by methylthioribose-1-phosphate isomerase: mtnA (G3H79_22620).
Geranylgeranyl diphosphate <=> Prephytoene diphosphate. 2 Geranylgeranyl diphosphate <=> Diphosphate + Prephytoene diphosphate (R02065, EC 2.5.1.32). Catalysed by 15-cis-phytoene synthase: hpnD (G3H79_04610).
Prephytoene diphosphate <=> 15-cis-Phytoene. Prephytoene diphosphate <=> Diphosphate + 15-cis-Phytoene (R04218, EC 2.5.1.32). Catalysed by 15-cis-phytoene synthase: hpnD.
trans-Anhydromevalonate 5-phosphate <=> Isopentenyl phosphate. trans-Anhydromevalonate 5-phosphate <=> Isopentenyl phosphate + CO2 (R12895, EC 4.1.1.126). Catalysed by flavin prenyltransferase: G3H79_15435.
Chorismate <=> 2-Amino-2-deoxyisochorismate. 2-Amino-2-deoxyisochorismate + L-Glutamate <=> Chorismate + L-Glutamine (R08956, EC 2.6.1.86). Catalysed by 2-amino-4-deoxychorismate synthase: G3H79_27475.
5-Methylphenazine-1-carboxylate <=> Pyocyanine. 5-Methylphenazine-1-carboxylate + NADH + Oxygen <=> Pyocyanine + NAD+ + CO2 + H2O (R11346, EC 1.14.13.218). Catalysed by 5-methylphenazine-1-carboxylate 1-monooxygenase: G3H79_24680.
Dolichyl phosphate D-mannose + [Protein]-L-serine <=> (Man)1 (Ser/Thr)1. Dolichyl phosphate D-mannose + [Protein]-L-serine <=> Dolichyl phosphate + G13027 (R07620, EC 2.4.1.109). Catalysed by dolichyl-phosphate-mannose-protein mannosyltransferase: G3H79_21715.
Chorismate <=> Isochorismate (R01717, EC 5.4.4.2). Catalysed by isochorismate synthase: G3H79_08680.
(1R,6R)-6-Hydroxy-2-succinylcyclohexa-2,4-diene-1-carboxylate <=> 2-Succinylbenzoate. 2-Succinylbenzoate + H2O <=> (1R,6R)-6-Hydroxy-2-succinylcyclohexa-2,4-diene-1-carboxylate (R04031, EC 4.2.1.113). Catalysed by o-succinylbenzoate synthase: menC (G3H79_39760).
L-Lysine <=> D-Lysine (R00460, EC 5.1.1.10). Catalysed by amino-acid racemase: G3H79_22200.
D-Glycerate <=> 2-Phospho-D-glycerate. D-Glycerate + ATP <=> 2-Phospho-D-glycerate + ADP (R08572, EC 2.7.1.165). Catalysed by glycerate 2-kinase: G3H79_06035, G3H79_27335.
Malonyl-[acp] methyl ester <=> 3-Ketoglutaryl-[acp] methyl ester. Malonyl-[acp] methyl ester + Malonyl-[acyl-carrier protein] <=> 3-Ketoglutaryl-[acp] methyl ester + CO2 + Acyl-carrier protein (R10115, EC 2.3.1.179). Catalysed by 3-oxoacyl-[acyl-carrier-protein] synthase II: G3H79_01955, G3H79_23770, fabF.
3-Ketoglutaryl-[acp] methyl ester <=> 3-Hydroxyglutaryl-[acp] methyl ester. 3-Ketoglutaryl-[acp] methyl ester + NADPH + H+ <=> 3-Hydroxyglutaryl-[acp] methyl ester + NADP+ (R10116, EC 1.1.1.100). Catalysed by 3-oxoacyl-[acyl-carrier protein] reductase: G3H79_01070, G3H79_01860, G3H79_05015, G3H79_06405, G3H79_09000, G3H79_09500, G3H79_15400, G3H79_17535, fabG, G3H79_29255, G3H79_32095, G3H79_32515.
Glutaryl-[acp] methyl ester <=> 3-Ketopimeloyl-[acp] methyl ester. Glutaryl-[acp] methyl ester + Malonyl-[acyl-carrier protein] <=> 3-Ketopimeloyl-[acp] methyl ester + CO2 + Acyl-carrier protein (R10119, EC 2.3.1.179). Catalysed by 3-oxoacyl-[acyl-carrier-protein] synthase II: G3H79_01955, G3H79_23770, fabF.
3-Ketopimeloyl-[acp] methyl ester <=> 3-Hydroxypimeloyl-[acp] methyl ester. 3-Ketopimeloyl-[acp] methyl ester + NADPH + H+ <=> 3-Hydroxypimeloyl-[acp] methyl ester + NADP+ (R10120, EC 1.1.1.100). Catalysed by 3-oxoacyl-[acyl-carrier protein] reductase: G3H79_01070, G3H79_01860, G3H79_05015, G3H79_06405, G3H79_09000, G3H79_09500, G3H79_15400, G3H79_17535, fabG, G3H79_29255, G3H79_32095, G3H79_32515.
L-Proline <=> L-Prolyl-[pcp]. L-Proline + Peptidyl-carrier protein + ATP <=> L-Prolyl-[pcp] + AMP + Diphosphate (R06746, EC 6.2.1.53). Catalysed by L-proline---[L-prolyl-carrier protein] ligase: G3H79_04215.
L-Prolyl-[pcp] <=> Pyrrole-2-carbonyl-[pcp]. L-Prolyl-[pcp] + 2 Electron-transferring flavoprotein <=> Pyrrole-2-carbonyl-[pcp] + 2 Reduced electron-transferring flavoprotein (R06747, EC 1.3.8.14). Catalysed by L-prolyl-PCP dehydrogenase: G3H79_04160.
Pyrrolyl-2-carboxyl-S-[acyl-carrier protein] <=> 4-Hydroxy-2,2'-bipyrrole-5-methanol. Pyrrolyl-2-carboxyl-S-[acyl-carrier protein] + Malonyl-CoA + L-Serine <=> 4-Hydroxy-2,2'-bipyrrole-5-methanol + CoA + Acyl-carrier protein + 2 CO2 + H2O (R11667). Catalysed by 4-hydroxy-2,2'-bipyrrole-5-methanol synthase: G3H79_04210.
Dodecanoyl-[acyl-carrier protein] <=> Dodecanoic acid. Dodecanoyl-[acyl-carrier protein] + H2O <=> Acyl-carrier protein + Dodecanoic acid (R04014, EC 3.1.2.14, 3.1.2.21). Catalysed by thioesterase: G3H79_04225.
Uridine <=> alpha-D-Ribose 1-phosphate. Uridine + Orthophosphate <=> Uracil + alpha-D-Ribose 1-phosphate (R01876, EC 2.4.2.3). Catalysed by uridine phosphorylase: G3H79_30380.
D-Ribulose 1-phosphate <=> Glycerone phosphate. D-Ribulose 1-phosphate <=> Glycerone phosphate + Glycolaldehyde (R12696, EC 4.1.2.17). Catalysed by L-fuculose-phosphate aldolase: G3H79_29185.
Demethylmenaquinol <=> Menaquinol. Demethylmenaquinol + S-Adenosyl-L-methionine <=> Menaquinol + S-Adenosyl-L-homocysteine (R09736, EC 2.1.1.163). Catalysed by demethylmenaquinone methyltransferase / 2-methoxy-6-polyprenyl-1,4-benzoquinol methylase: G3H79_15060.
4-Hydroxybenzoate + all-trans-Polyprenyl diphosphate <=> 4-Hydroxy-3-polyprenylbenzoate. all-trans-Polyprenyl diphosphate + 4-Hydroxybenzoate <=> 4-Hydroxy-3-polyprenylbenzoate + Diphosphate (R05000, EC 2.5.1.39). Catalysed by 4-hydroxybenzoate polyprenyltransferase: G3H79_15440.
4-Hydroxy-3-polyprenylbenzoate <=> 2-Polyprenylphenol. 2-Polyprenylphenol + CO2 <=> 4-Hydroxy-3-polyprenylbenzoate (R04985, EC 4.1.1.98). Catalysed by 4-hydroxy-3-polyprenylbenzoate decarboxylase: G3H79_15445; flavin prenyltransferase: G3H79_15435.
2-Methoxy-6-all-trans-polyprenyl-1,4-benzoquinol <=> 5-Methoxy-2-methyl-3-(all-trans-polyprenyl)benzene-1,4-diol. S-Adenosyl-L-methionine + 2-Methoxy-6-all-trans-polyprenyl-1,4-benzoquinol <=> S-Adenosyl-L-homocysteine + 5-Methoxy-2-methyl-3-(all-trans-polyprenyl)benzene-1,4-diol (R09737, EC 2.1.1.201). Catalysed by demethylmenaquinone methyltransferase / 2-methoxy-6-polyprenyl-1,4-benzoquinol methylase: G3H79_15060.
UDP-glucose <=> UDP-glucuronate. UDP-glucose + H2O + 2 NAD+ <=> UDP-glucuronate + 2 NADH + 2 H+ (R00286, EC 1.1.1.22). Catalysed by UDPglucose 6-dehydrogenase: G3H79_22290.
D-Xylulose <=> D-Xylulose 5-phosphate. ATP + D-Xylulose <=> ADP + D-Xylulose 5-phosphate (R01639, EC 2.7.1.17). Catalysed by xylulokinase: xylB (G3H79_02300), G3H79_25695.
trans-Cinnamate <=> cis-3-(3-Carboxyethenyl)-3,5-cyclohexadiene-1,2-diol. trans-Cinnamate + Oxygen + NADH + H+ <=> cis-3-(3-Carboxyethenyl)-3,5-cyclohexadiene-1,2-diol + NAD+ (R06783, EC 1.14.12.19). Catalysed by 3-phenylpropionate/trans-cinnamate dioxygenase ferredoxin reductase component: G3H79_25670, G3H79_27540; 3-phenylpropionate/trans-cinnamate dioxygenase ferredoxin component: G3H79_28730.
trans-3-Hydroxycinnamate <=> trans-2,3-Dihydroxycinnamate. trans-3-Hydroxycinnamate + Oxygen + NADH + H+ <=> trans-2,3-Dihydroxycinnamate + H2O + NAD+ (R06787, EC 1.14.13.127). Catalysed by 3-(3-hydroxy-phenyl)propionate hydroxylase: G3H79_08925.
p-Tolualdehyde <=> Toluate. p-Tolualdehyde + NADP+ + H2O <=> Toluate + NADPH + H+ (R05289, EC 1.2.1.28). Catalysed by benzaldehyde dehydrogenase (NAD): G3H79_34625.
2-Methylbenzaldehyde <=> o-Toluate. 2-Methylbenzaldehyde + NADP+ + H2O <=> o-Toluate + NADPH + H+ (R05663, EC 1.2.1.28). Catalysed by benzaldehyde dehydrogenase (NAD): G3H79_34625.
3-Methylbenzaldehyde <=> m-Methylbenzoate. 3-Methylbenzaldehyde + NADP+ + H2O <=> m-Methylbenzoate + NADPH + H+ (R05664, EC 1.2.1.28). Catalysed by benzaldehyde dehydrogenase (NAD): G3H79_34625.
L-Galactose <=> L-Galactono-1,4-lactone. L-Galactose + NAD+ <=> L-Galactono-1,4-lactone + NADH + H+ (R07675, EC 1.1.1.122). Catalysed by D-threo-aldose 1-dehydrogenase: G3H79_03435.
Oxaloacetate <=> L-Aspartate. L-Aspartate + 2-Oxoglutarate <=> Oxaloacetate + L-Glutamate (R00355, EC 2.6.1.1). Catalysed by aspartate aminotransferase: G3H79_14655.
Pyruvate <=> L-Alanine. L-Alanine + 2-Oxoglutarate <=> Pyruvate + L-Glutamate (R00258, EC 2.6.1.2). Catalysed by alanine-synthesizing transaminase: G3H79_06475, G3H79_12905.
(6Z,9Z,12Z,15Z,18Z,21Z)-Tetracosahexaenoyl-CoA => (2E,6Z,9Z,12Z,15Z,18Z,21Z)-Tetracosaheptaenoyl-CoA. (6Z,9Z,12Z,15Z,18Z,21Z)-Tetracosahexaenoyl-CoA + Oxygen <=> (2E,6Z,9Z,12Z,15Z,18Z,21Z)-Tetracosaheptaenoyl-CoA + Hydrogen peroxide (R07934, EC 1.3.3.6). Catalysed by acyl-CoA oxidase: G3H79_00250, G3H79_40290.
(6Z,9Z,12Z,15Z,18Z)-Tetracosapentaenoyl-CoA => (2E,6Z,9Z,12Z,15Z,18Z)-Tetracosahexaenoyl-CoA. (6Z,9Z,12Z,15Z,18Z)-Tetracosapentaenoyl-CoA + Oxygen <=> (2E,6Z,9Z,12Z,15Z,18Z)-Tetracosahexaenoyl-CoA + Hydrogen peroxide (R07950, EC 1.3.3.6). Catalysed by acyl-CoA oxidase: G3H79_00250, G3H79_40290.
Indoleglycerol phosphate <=> Indole. Indoleglycerol phosphate <=> Indole + D-Glyceraldehyde 3-phosphate (R02340, EC 4.2.1.20). Catalysed by tryptophan synthase alpha chain: G3H79_27930; tryptophan synthase beta chain: trpB.
Acetate <=> Acetyl-CoA. ATP + Acetate + CoA <=> AMP + Diphosphate + Acetyl-CoA (R00235, EC 6.2.1.1). Catalysed by acetyl-CoA synthetase: G3H79_06665, acs (G3H79_16575).
D-Glucose 1-phosphate <=> UDP-glucose. UTP + D-Glucose 1-phosphate <=> Diphosphate + UDP-glucose (R00289, EC 2.7.7.9). Catalysed by UTP--glucose-1-phosphate uridylyltransferase: galU (G3H79_21555).
L-Gulonate <=> L-Gulono-1,4-lactone. L-Gulono-1,4-lactone + H2O <=> L-Gulonate (R02933, EC 3.1.1.17). Catalysed by gluconolactonase: G3H79_38865.
5,10-Methylenetetrahydrofolate <=> 5-Methyltetrahydrofolate. 5-Methyltetrahydrofolate + NAD+ <=> 5,10-Methylenetetrahydrofolate + NADH + H+ (R07168, EC 1.5.1.54). Catalysed by methylenetetrahydrofolate reductase (NADH): metF (G3H79_27555).
2-Oxo-3-hydroxy-4-phosphobutanoate <=> O-Phospho-4-hydroxy-L-threonine. O-Phospho-4-hydroxy-L-threonine + 2-Oxoglutarate <=> 2-Oxo-3-hydroxy-4-phosphobutanoate + L-Glutamate (R05085, EC 2.6.1.52). Catalysed by phosphoserine aminotransferase: serC.
Pyridoxine phosphate <=> Pyridoxal phosphate. Pyridoxine phosphate + Oxygen <=> Hydrogen peroxide + Pyridoxal phosphate (R00278, EC 1.4.3.5). Catalysed by pyridoxamine 5'-phosphate oxidase: pdxH (G3H79_20740), G3H79_20960.
L-4-Hydroxyphenylglycine + L-Arginine + L-Serine <=> Nocardicin G. 5 ATP + 3 L-4-Hydroxyphenylglycine + L-Arginine + L-Serine + H2O <=> 5 AMP + 5 Diphosphate + Nocardicin G + L-4-Hydroxyphenylglycyl-L-arginine (R10880). Catalysed by MbtH protein: G3H79_00800, G3H79_02210, G3H79_02990, G3H79_23715, G3H79_35015, G3H79_36150, G3H79_39190, G3H79_40130.
D-Galactonate <=> 2-Dehydro-3-deoxy-D-galactonate. D-Galactonate <=> 2-Dehydro-3-deoxy-D-galactonate + H2O (R03033, EC 4.2.1.6). Catalysed by galactonate dehydratase: dgoD (G3H79_05155), G3H79_33375.
O-Phospho-L-serine <=> N-[(2S)-2-Amino-2-carboxyethyl]-L-glutamate. O-Phospho-L-serine + L-Glutamate <=> N-[(2S)-2-Amino-2-carboxyethyl]-L-glutamate + Orthophosphate (R11705, EC 2.5.1.140). Catalysed by N-(2-amino-2-carboxyethyl)-L-glutamate synthase: sbnA (G3H79_02230), sbnA (G3H79_05900), sbnA (G3H79_36190).
Thiamin monophosphate <=> Thiamine. Thiamin monophosphate + H2O <=> Thiamine + Orthophosphate (R02135, EC 3.1.3.100). Catalysed by ribosome biogenesis GTPase / thiamine phosphate phosphatase: rsgA (G3H79_07140), rsgA (G3H79_11790).
2-trans,6-trans-Farnesal <=> Farnesoic acid. 2-trans,6-trans-Farnesal + NAD+ + H2O <=> Farnesoic acid + NADH + H+ (R08146, EC 1.2.1.3). Catalysed by aldehyde dehydrogenase (NAD+): G3H79_13285, G3H79_16200, G3H79_26315, G3H79_30090, G3H79_34305.
Maleic acid <=> Fumarate (R01087, EC 5.2.1.1). Catalysed by maleate isomerase: G3H79_23915.
L-Threonine <=> 2-Oxobutanoate. L-Threonine <=> 2-Oxobutanoate + Ammonia (R00996, EC 4.3.1.19). Catalysed by threonine dehydratase: G3H79_13010, G3H79_39795.
(Gal)1 (GlcNAc)2 (S)1 <=> (Gal)1 (GlcNAc)1 (S)1. G13074 + H2O <=> G01391 + N-Acetyl-D-glucosamine (R07809, EC 3.2.1.52). Catalysed by hexosaminidase: G3H79_13575, G3H79_23025, G3H79_24105, G3H79_27090.
(Gal)1 (GlcNAc)2 (S)2 <=> (Gal)1 (GlcNAc)1 (S)1. G13073 + H2O <=> G01391 + N-Acetyl-D-glucosamine 6-sulfate (R07810, EC 3.2.1.52). Catalysed by hexosaminidase: G3H79_13575, G3H79_23025, G3H79_24105, G3H79_27090.
L-Cystathionine <=> L-Cysteine. L-Cystathionine + H2O <=> L-Cysteine + Ammonia + 2-Oxobutanoate (R01001, EC 4.4.1.1). Catalysed by cystathionine gamma-lyase: G3H79_18505.
N-Acetyl-D-mannosamine 6-phosphate <=> N-Acetylneuraminate 9-phosphate. N-Acetylneuraminate 9-phosphate + Orthophosphate <=> N-Acetyl-D-mannosamine 6-phosphate + Phosphoenolpyruvate + H2O (R04435, EC 2.5.1.56). Catalysed by N-acetylneuraminate synthase: G3H79_13490.
Very-long-chain acyl-CoA <=> Very-long-chain alpha-carboxyacyl-CoA. ATP + Very-long-chain acyl-CoA + HCO3- <=> ADP + Orthophosphate + Very-long-chain alpha-carboxyacyl-CoA (R13256, EC 6.4.1.-). Catalysed by acetyl-CoA/propionyl-CoA/long-chain acyl-CoA carboxylase, biotin carboxylase, biotin carboxyl carrier protein: G3H79_13180; propionyl-CoA/long-chain acyl-CoA carboxylase carboxyl transferase subunit: G3H79_13160; acyl-CoA carboxylase epsilon subunit: G3H79_13165.
(2R)-O-Phospho-3-sulfolactate <=> (2R)-3-Sulfolactate. (2R)-O-Phospho-3-sulfolactate + H2O <=> (2R)-3-Sulfolactate + Orthophosphate (R05789, EC 3.1.3.71). Catalysed by 2-phosphosulfolactate phosphatase: G3H79_10925.
(2R)-3-Sulfolactate <=> 3-Sulfopyruvate. (2R)-3-Sulfolactate + NAD+ <=> 3-Sulfopyruvate + NADH + H+ (R07136, EC 1.1.1.37). Catalysed by malate dehydrogenase: G3H79_13955.
Propanoyl-CoA <=> Propenoyl-CoA. Propanoyl-CoA + Oxygen <=> Propenoyl-CoA + Hydrogen peroxide (R12356, EC 1.3.3.6). Catalysed by acyl-CoA oxidase: G3H79_00250, G3H79_40290.
3-Oxopropanoate <=> Acetyl-CoA. 3-Oxopropanoate + CoA + NAD+ <=> Acetyl-CoA + CO2 + NADH + H+ (R00705, EC 1.2.1.18, 1.2.1.27). Catalysed by malonate-semialdehyde dehydrogenase (acetylating) / methylmalonate-semialdehyde dehydrogenase: G3H79_01570, mmsA (G3H79_24425).
3-Oxopropanoate <=> Acetyl-CoA. 3-Oxopropanoate + CoA + NADP+ <=> Acetyl-CoA + CO2 + NADPH + H+ (R00706, EC 1.2.1.18). Catalysed by malonate-semialdehyde dehydrogenase (acetylating) / methylmalonate-semialdehyde dehydrogenase: G3H79_01570, mmsA.
Palmitoyl-CoA <=> 3-Dehydrosphinganine. Palmitoyl-CoA + L-Serine <=> 3-Dehydrosphinganine + CoA + CO2 (R01281, EC 2.3.1.50). Catalysed by serine palmitoyltransferase: G3H79_10670.
(S)-DNPA <=> 6-Deoxydihydrokalafungin (R06695). Catalysed by enoyl reductase: G3H79_22930.
